Lreu_LR12 (Lactobacillus_reuteri_MM41A_GEM): Cofactor and Prosthetic Group Biosynthesis
Organism: Limosilactobacillus reuteri
91 reactions and 94 genes.
The model file names no subsystems; reactions are grouped by the subsystem or pathway that their identifiers have in BiGG, VMH, KEGG or MetaCyc, so a group may be only a fragment of its pathway.

1. 5'-deoxyadenosine nuclosidase
   5'-Deoxyadenosine + H2O => 5'-deoxyribose + Adenine  (cytosol)
   Genes: DKZ23_00370

2. S-adenosylmethione:2-demthylmenaquinole methyltransferase (menaquinone 8), EC 2.1.1.163
   2-Demethylmenaquinol 8 + S-Adenosyl-L-methionine => S-Adenosyl-L-homocysteine + H+ + Menaquinol 8  (cytosol)
   Genes: DKZ23_06410

3. S-adenosylmethione:2-demethylmenaquinone methyltransferase
   2-Demethylmenaquinone 8 + S-Adenosyl-L-methionine => S-Adenosyl-L-homocysteine + H+ + Menaquinone 8  (cytosol)
   Genes: DKZ23_06410

4. Cobinamide adenyltransferase, EC 2.5.1.17
   ATP + Cobinamide + H2O <=> Adenosyl cobinamide + Phosphate + Diphosphate  (cytosol)
   Genes: DKZ23_01890 or LAR_RS09150_missing

5. cob(I)alamin adenosyltransferase, EC 2.5.1.17
   ATP + Cob(I)alamin + H+ <=> Cobamide coenzyme + Inorganic triphosphate  (cytosol)
   Genes: DKZ23_01890 or LAR_RS09150_missing

6. 4-(cytidine 5'-diphospho)-2-C-methyl-D-erythritol kinase, EC 2.7.1.148
   4-(cytidine 5'-diphospho)-2-C-methyl-D-erythritol + ATP => 2-phospho-4-(cytidine 5'-diphospho)-2-C-methyl-D-erythritol + ADP + H+  (cytosol)
   Genes: DKZ23_03710

7. 3,4-Dihydroxy-2-butanone-4-phosphate synthase, EC 4.1.99.12
   D-Ribulose 5-phosphate => 3,4-dihydroxy-2-butanone 4-phosphate + Formate + H+  (cytosol)
   Genes: DKZ23_06695

8. Riboflavin synthase, EC 2.5.1.78, 2.5.1.9
   4-(1-D-Ribitylamino)-5-aminouracil + 3,4-dihydroxy-2-butanone 4-phosphate => 6,7-Dimethyl-8-(1-D-ribityl)lumazine + 2 H2O + Phosphate  (cytosol)
   Genes: DKZ23_06690 or DKZ23_06700

9. Riboflavin synthase, EC 2.5.1.9
   2 6,7-Dimethyl-8-(1-D-ribityl)lumazine => 4-(1-D-Ribitylamino)-5-aminouracil + Riboflavin  (cytosol)
   Genes: DKZ23_06700 or DKZ23_06690

10. flavin reductase, EC 1.5.1.30, 1.5.1.41
   H+ + NADPH + Riboflavin => NADP+ + Reduced riboflavin  (cytosol)
   Genes: DKZ23_07185

11. Riboflavin kinase, EC 2.7.1.26
   ATP + Riboflavin => ADP + FMN + H+  (cytosol)
   Genes: lp_0850_missing or DKZ23_00615

12. FMN adenylyltransferase, EC 2.7.7.2
   ATP + FMN + H+ => FAD + Diphosphate  (cytosol)
   Genes: DKZ23_00615 or lp_0850_missing

13. 1,4-dihydroxy-2-napthoyl-CoA synthase
   H+ + O-Succinylbenzoyl-CoA => 1,4-dihydroxy-2-napthoyl-CoA + H2O  (cytosol)
   Genes: DKZ23_04665

14. Dihydropteroate synthase, EC 2.5.1.15
   4-Aminobenzoate + 6-hydroxymethyl-dihydropterin pyrophosphate => Dihydropteroate + Diphosphate  (cytosol)
   Genes: DKZ23_01220

15. Dihydrofolate synthase, EC 6.3.2.12, 6.3.2.17
   ATP + Dihydropteroate + L-Glutamate => ADP + 7,8-Dihydrofolate + H+ + Phosphate  (cytosol)
   Genes: (lp_3296_missing or DKZ23_02665) or (LAR_RS06850_missing or DKZ23_02665)

16. dihydrofolate reductase, EC 1.5.1.3
   7,8-Dihydrofolate + H+ + NADPH <=> NADP+ + 5,6,7,8-Tetrahydrofolate  (cytosol)
   Genes: DKZ23_08065

17. 2-dehydropantoate 2-reductase, EC 1.1.1.169
   2-Dehydropantoate + H+ + NADPH <=> NADP+ + (R)-Pantoate  (cytosol)
   Genes: ((DKZ23_07595 or (LLMG_RS06475_missing or DKZ23_07595)) or (lp_2532_missing or DKZ23_07595)) or (DKZ23_07595 or LAR_RS01835_missing)

18. 1-Deoxy-D-xylulose kinase, EC 2.7.1.-
   ATP + 1-deoxy-D-xylulose => ADP + 1-deoxy-D-xylulose 5-phosphate + H+  (cytosol)
   Genes: DKZ23_02945

19. thiazole phosphate synthesis
   ATP + L-Cysteine + 1-deoxy-D-xylulose 5-phosphate + L-Tyrosine => 4-Hydroxy-benzyl alcohol + 4-Methyl-5-(2-phosphoethyl)-thiazole + L-Alanine + AMP + CO2 + H2O + H+ + Diphosphate  (cytosol)
   Genes: DKZ23_04800

20. Thiamine-phosphate diphosphorylase, EC 2.5.1.3
   2-Methyl-4-amino-5-hydroxymethylpyrimidine diphosphate + 4-Methyl-5-(2-phosphoethyl)-thiazole + H+ => Diphosphate + Thiamin monophosphate  (cytosol)
   Genes: DKZ23_08325

21. Alanine transaminase
   L-Alanine + Pyridoxal 5'-phosphate => Pyridoxamine 5'-phosphate + Pyruvate  (cytosol)
   Genes: b0870_missing or DKZ23_01120

22. 1-deoxy-D-xylulose 5-phosphate synthase, EC 2.2.1.7
   Glyceraldehyde 3-phosphate + H+ + Pyruvate => CO2 + 1-deoxy-D-xylulose 5-phosphate  (cytosol)
   Genes: LAR_RS05685_missing or DKZ23_06600

23. Thiazole phosphate synthesis
   ATP + Dehydroglycine + 1-deoxy-D-xylulose 5-phosphate + H+ + IscS with bound sulfur + NADPH => 4-Methyl-5-(2-phosphoethyl)-thiazole + AMP + CO2 + 2 H2O + IscS sulfur acceptor protein + NADP+ + Diphosphate  (cytosol)
   Genes: DKZ23_04230 and b3990_missing and DKZ23_02700 and DKZ23_00375 and b4407_missing

24. ISC Cysteine desulfuration
   L-Cysteine + IscS sulfur acceptor protein => L-Alanine + IscS with bound sulfur  (cytosol)
   Genes: DKZ23_00375

25. ISC [2Fe-2S] regeneration
   [2Fe-1S] desulfurated iron-sulfur cluster + IscS with bound sulfur + IscU scaffold protein => 4 H+ + IscS sulfur acceptor protein + IscU with bound [2Fe-2S] cluster  (cytosol)
   Genes: b2529_missing and DKZ23_00375

26. ISC [2Fe-2S] Synthesis II
   FADH2 + 2 Fe2+ + 2 IscS with bound sulfur + IscU with bound [2Fe-2S] cluster => FAD + 6 H+ + 2 IscS sulfur acceptor protein + IscU with two bound [2Fe-2S] clusters  (cytosol)
   Genes: DKZ23_00375 and b2529_missing

27. ISC [2Fe-2S] Synthesis
   FADH2 + 2 Fe2+ + 2 IscS with bound sulfur + IscU scaffold protein => FAD + 6 H+ + 2 IscS sulfur acceptor protein + IscU with bound [2Fe-2S] cluster  (cytosol)
   Genes: DKZ23_00375 and b2529_missing

28. MoaD sulfuration (nadh, assumed)
   IscS with bound sulfur + MoaD Protein with bound AMP + NADH => AMP + IscS sulfur acceptor protein + MoaD Protein with thiocarboxylate + NAD+  (cytosol)
   Genes: b0784_missing and DKZ23_00375

29. Erythrose 4-phosphate dehydrogenase, EC 1.2.1.72
   D-Erythrose 4-phosphate + H2O + NAD+ <=> 4-Phospho-D-erythronate + 2 H+ + NADH  (cytosol)
   Genes: b2927_missing or DKZ23_08570

30. Formaldehyde dehydrogenase, EC 1.1.1.-, 1.1.1.284
   Hydroxymethylglutathione + NAD+ <=> S-Formylglutathione + H+ + NADH  (cytosol)
   Genes: DKZ23_05000

31. Ferrochelatase, EC 4.99.1.1
   Fe2+ + Protoporphyrin => 2 H+ + Protoheme  (cytosol)
   Genes: b2431_missing or DKZ23_04855 or b1019_missing

32. GDP diphosphokinase, EC 2.7.6.5
   ATP + GDP => AMP + H+ + Guanosine 3',5'-bis(diphosphate)  (cytosol)
   Genes: b2784_missing or DKZ23_08145

33. Guanosine-3',5'-bis(diphosphate) 3'-diphosphatase, EC 3.1.7.2
   H2O + Guanosine 3',5'-bis(diphosphate) => GDP + Diphosphate  (cytosol)
   Genes: DKZ23_08145

34. gamma-glutamylcysteine synthetase, EC 6.3.2.2
   ATP [cytosol] + L-Cysteine [cytosol] + L-Glutamate [cytosol] => ADP [cytosol] + gamma-L-Glutamyl-L-cysteine [default] + H+ [cytosol] + Phosphate [cytosol]
   Genes: DKZ23_06805 or lp_2324_missing

35. glutathione synthase, EC 6.3.2.3
   ATP [cytosol] + gamma-L-Glutamyl-L-cysteine [default] + Glycine [cytosol] => ADP [cytosol] + Reduced glutathione [default] + H+ [cytosol] + Phosphate [cytosol]
   Genes: DKZ23_06805

36. Glutamyl tRNA synthetase, EC 6.1.1, 6.1.1.17, 6.1.1.24
   ATP + L-Glutamate + TRNA (Glu) => AMP + L-Glutamyl-tRNA(Glu) + H+ + Diphosphate  (cytosol)
   Genes: DKZ23_07155

37. GTP cyclohydrolase I, EC 3.5.4.16
   GTP + H2O => 2-Amino-4-hydroxy-6-(erythro-1,2,3-trihydroxypropyl)dihydropteridine triphosphate + Formate + H+  (cytosol)
   Genes: DKZ23_01205

38. Dihydroneopterin triphosphate pyrophosphatase, EC 3.6.1.67
   2-Amino-4-hydroxy-6-(erythro-1,2,3-trihydroxypropyl)dihydropteridine triphosphate [cytosol] + H2O [cytosol] => Dihydroneopterin monophosphate [default] + Diphosphate [cytosol]
   Genes: DKZ23_01215

39. GTP cyclohydrolase II (25drapp), EC 3.5.4.25
   GTP + 3 H2O => 2,5-Diamino-6-(ribosylamino)-4-(3H)-pyrimidinone 5'-phosphate + Formate + 2 H+ + Diphosphate  (cytosol)
   Genes: DKZ23_06695

40. Diaminohydroxyphosphoribosylaminopryrimidine deaminase (25drapp), EC 3.5.4.26
   2,5-Diamino-6-(ribosylamino)-4-(3H)-pyrimidinone 5'-phosphate + H2O + H+ => 5-Amino-6-(5'-phosphoribosylamino)uracil + Ammonium  (cytosol)
   Genes: DKZ23_06685

41. 5-amino-6-(5-phosphoribosylamino)uracil reductase, EC 1.1.1.193
   5-Amino-6-(5'-phosphoribosylamino)uracil + H+ + NADPH => 5-Amino-6-(5'-phosphoribitylamino)uracil + NADP+  (cytosol)
   Genes: DKZ23_06685

42. GTP diphosphokinase, EC 2.7.6.5
   ATP + GTP => AMP + Guanosine 3'-diphosphate 5'-triphosphate + H+  (cytosol)
   Genes: (lp_0293_missing or DKZ23_08985 or DKZ23_08145) or (DKZ23_06785 or DKZ23_08985 or DKZ23_08145)

43. Guanosine 3'-diphosphate 5'-triphosphate 3'-diphosphatase, EC 3.1.7.2
   Guanosine 3'-diphosphate 5'-triphosphate + H2O => GTP + Diphosphate  (cytosol)
   Genes: DKZ23_08145

44. Hydroxyethylthiazole kinase, EC 2.7.1.50
   4-Methyl-5-(2-hydroxyethyl)-thiazole + ATP => 4-Methyl-5-(2-phosphoethyl)-thiazole + ADP + H+  (cytosol)
   Genes: DKZ23_08335

45. Hydroxymethylpyrimidine kinase (ATP), EC 2.7.1.49
   4-Amino-5-hydroxymethyl-2-methylpyrimidine + ATP => 4-Amino-2-methyl-5-phosphomethylpyrimidine + ADP + H+  (cytosol)
   Genes: (LLMG_RS02355_missing or DKZ23_08330) or (DKZ23_08330 or b2418_missing)

46. Phosphomethylpyrimidine kinase, EC 2.7.4.7
   4-Amino-2-methyl-5-phosphomethylpyrimidine + ATP => 2-Methyl-4-amino-5-hydroxymethylpyrimidine diphosphate + ADP  (cytosol)
   Genes: LLMG_RS02355_missing or DKZ23_08330

47. Isopentenyl-diphosphate D-isomerase, EC 5.3.3.2
   Isopentenyl diphosphate <=> Dimethylallyl diphosphate  (cytosol)
   Genes: DKZ23_04965

48. Dimethylallyltranstransferase, EC 2.5.1.1
   Dimethylallyl diphosphate + Isopentenyl diphosphate => Geranyl diphosphate + Diphosphate  (cytosol)
   Genes: DKZ23_01365 or DKZ23_06400

49. Geranyltranstransferase, EC 2.5.1.10
   Geranyl diphosphate + Isopentenyl diphosphate => Farnesyl diphosphate + Diphosphate  (cytosol)
   Genes: DKZ23_01365 or DKZ23_06400

50. Octaprenyl pyrophosphate synthase, EC 2.5.1.90
   Farnesyl diphosphate + 5 Isopentenyl diphosphate => All-trans-Octaprenyl diphosphate + 5 Diphosphate  (cytosol)
   Genes: DKZ23_06400

51. Undecaprenyl diphosphate synthase, EC 2.5.1.-, 2.5.1.31
   Farnesyl diphosphate + 8 Isopentenyl diphosphate => 8 Diphosphate + Undecaprenyl diphosphate  (cytosol)
   Genes: ((LLMG_RS05635_missing and DKZ23_00555) or (DKZ23_06400 and lp_1134_missing and DKZ23_00555)) or (DKZ23_06400 or DKZ23_00555 or DKZ23_01365)

52. Lipoate-ATP adenylate transferase, EC 2.7.7.63, 6.3.1.20
   ATP + Lipoate => Lipoyl-AMP + Diphosphate  (cytosol)
   Genes: DKZ23_08720

53. Lipoyl-adenylate protein ligase
   Lipoyl-AMP => AMP + Lipoate (protein bound)  (cytosol)
   Genes: DKZ23_08720

54. Molybdenum cofactor synthase
   2 H+ + Molybdate + Adenylated molybdopterin => AMP + Copper + H2O + Molybdenum cofactor  (cytosol)
   Genes: DKZ23_04240

55. Bis-molybdenum cofactor synthase
   Molybdenum cofactor + Adenylated molybdopterin => AMP + Bis-molybdenum cofactor + Copper  (cytosol)
   Genes: DKZ23_04240

56. molybdopterin synthase
   2 MPT synthase sulfurylated small subunit MoaD SH [default] + Precursor Z in molybdenum cofactor biosynthesis [default] + H2O [cytosol] => 2 MPT synthase small subunit MoaD [default] + 3 H+ [cytosol] + molybdopterin [default]
   Genes: lp_1479_missing and DKZ23_07795

57. NAD diphosphatase, EC 3.6.1.22, 3.6.1.9
   H2O + NAD+ => AMP + 2 H+ + NMN  (cytosol)
   Genes: b3996_missing or DKZ23_00845

58. Nicotinamide-nucleotide adenylyltransferase, EC 2.7.7.1, 2.7.7.18
   ATP + H+ + NMN => NAD+ + Diphosphate  (cytosol)
   Genes: (LLMG_RS01240_missing or DKZ23_03005) or (b4390_missing or DKZ23_03005)

59. NAD kinase, EC 2.7.1.23
   ATP + NAD+ => ADP + H+ + NADP+  (cytosol)
   Genes: DKZ23_08980

60. NAD synthase (nh3), EC 6.3.1.5, 6.3.5.1
   ATP + Deamino-NAD+ + Ammonium => AMP + H+ + NAD+ + Diphosphate  (cytosol)
   Genes: DKZ23_07395

61. Nicotinate-nucleotide dimethylbenzimidazole phosphoribosyltransferase, EC 2.4.2.21
   5,6-Dimethylbenzimidazole + Nicotinate D-ribonucleotide => N1-(5-Phospho-alpha-D-ribosyl)-5,6-dimethylbenzimidazole + H+ + Nicotinate  (cytosol)
   Genes: DKZ23_09755

62. Naphthoate synthase, EC 4.1.3.36
   O-Succinylbenzoyl-CoA => CoA + 1,4-Dihydroxy-2-naphthoate  (cytosol)
   Genes: DKZ23_04665

63. Octanoate non-lipoylated apo domain ligase
   ATP + H+ + Octanoate (n-C8:0) => AMP + Octanoate (protein bound) + Diphosphate  (cytosol)
   Genes: DKZ23_08720

64. 3-Oxo-glutaryl-[ACP] methyl ester synthase
   H+ + Malonyl acyl carrier protein + Malonyl-CoA methyl ester => CO2 + CoA + 3-Oxo-glutaryl-[acyl-carrier protein] methyl ester  (cytosol)
   Genes: DKZ23_06145

65. 3-Oxo-glutaryl-[ACP] methyl ester reductase
   H+ + NADPH + 3-Oxo-glutaryl-[acyl-carrier protein] methyl ester => 3-Hydroxyglutaryl-[acyl-carrier protein] methyl ester + NADP+  (cytosol)
   Genes: DKZ23_06130

66. 3-Oxo-glutaryl-[ACP] methyl ester dehydratase, EC 4.2.1.59
   3-Hydroxyglutaryl-[acyl-carrier protein] methyl ester => Enoylglutaryl-[acyl-carrier protein] methyl ester + H2O  (cytosol)
   Genes: DKZ23_06115

67. Enoylglutaryl-[ACP] methyl ester reductase, EC 1.3.1.10
   Enoylglutaryl-[acyl-carrier protein] methyl ester + H+ + NADPH => Glutaryl-[acyl-carrier protein] methyl ester + NADP+  (cytosol)
   Genes: DKZ23_06095

68. 2-Octaprenyl-6-methoxy-benzoquinol methylase, EC 2.1.1.201
   2-Octaprenyl-6-methoxy-1,4-benzoquinol + S-Adenosyl-L-methionine => 2-Octaprenyl-3-methyl-6-methoxy- 1,4-benzoquinol + S-Adenosyl-L-homocysteine + H+  (cytosol)
   Genes: DKZ23_06410

69. 3-Oxo-pimeloyl-[ACP] methyl ester reductase
   H+ + NADPH + 3-Oxo-pimeloyl-[acyl-carrier protein] methyl ester => 3-Hydroxypimeloyl-[acyl-carrier protein] methyl ester + NADP+  (cytosol)
   Genes: DKZ23_06130

70. 3-Oxo-pimeloyl-[ACP] methyl ester dehydratase, EC 4.2.1.59
   3-Hydroxypimeloyl-[acyl-carrier protein] methyl ester => Enoylpimeloyl-[acyl-carrier protein] methyl ester + H2O  (cytosol)
   Genes: DKZ23_06115

71. Enoylpimeloyl-[ACP] methyl ester reductase, EC 1.3.1.10
   Enoylpimeloyl-[acyl-carrier protein] methyl ester + H+ + NADPH => NADP+ + Pimeloyl-[acyl-carrier protein] methyl ester  (cytosol)
   Genes: DKZ23_06095

72. Pantothenate kinase, EC 2.7.1.33
   ATP + (R)-Pantothenate => D-4'-Phosphopantothenate + ADP + H+  (cytosol)
   Genes: DKZ23_06510

73. Phosphopantothenate-cysteine ligase, EC 6.3.2.5
   D-4'-Phosphopantothenate + CTP + L-Cysteine => N-((R)-4-Phosphopantothenoyl)-L-cysteine + CMP + H+ + Diphosphate  (cytosol)
   Genes: DKZ23_01400

74. Phosphopantothenoylcysteine decarboxylase, EC 4.1.1.36
   N-((R)-4-Phosphopantothenoyl)-L-cysteine + H+ => CO2 + Pantetheine 4'-phosphate  (cytosol)
   Genes: DKZ23_01400

75. Pantetheine-phosphate adenylyltransferase, EC 2.7.7.3
   ATP + H+ + Pantetheine 4'-phosphate <=> Dephospho-CoA + Diphosphate  (cytosol)
   Genes: DKZ23_02580

76. Dephospho-CoA kinase, EC 2.7.1.24
   ATP + Dephospho-CoA => ADP + CoA + H+  (cytosol)
   Genes: DKZ23_03055

77. Triphosphoribosyl-dephospho-CoA synthase, EC 2.4.2.52
   ATP + Dephospho-CoA => 2'-(5''-triphosphoribosyl)-3'-dephospho-CoA + Adenine  (cytosol)
   Genes: DKZ23_04765

78. pyridoxal kinase (Pyridoxamine), EC 2.7.1.35
   ATP + Pyridoxamine => ADP + H+ + Pyridoxamine 5'-phosphate  (cytosol)
   Genes: DKZ23_08330

79. uroporphyrinogen-III synthase, EC 4.2.1.75
   Hydroxymethylbilane => H2O + Uroporphyrinogen III  (cytosol)
   Genes: DKZ23_09760

80. Tungsten pterin cofactor synthase
   2 H+ + Adenylated molybdopterin + Tungstate => AMP + Copper + H2O + Tungsten binding cofactor  (cytosol)
   Genes: DKZ23_04240

81. Tungsten bispterin cofactor synthase
   Adenylated molybdopterin + Tungsten binding cofactor => AMP + Tungsten bispterin cofactor + Copper  (cytosol)
   Genes: DKZ23_04240

82. D-alanine transaminase
   D-Alanine + Pyridoxal 5'-phosphate => Pyridoxamine 5'-phosphate + Pyruvate  (cytosol)
   Genes: DKZ23_01120 or b0870_missing

83. pyridoxal kinase (Pyridoxal), EC 2.7.1.35
   ATP + Pyridoxal => ADP + H+ + Pyridoxal 5'-phosphate  (cytosol)
   Genes: DKZ23_08330

84. Pyridoxal 5-phosphate phosphatase, EC 3.1.3.74
   H2O + Pyridoxal 5'-phosphate => Phosphate + Pyridoxal  (cytosol)
   Genes: b0766_missing or b0446_missing or b3826_missing or DKZ23_09290

85. SUF [2Fe-2S] regeneration
   [2Fe-1S] desulfurated iron-sulfur cluster + ATP + H2O + SufBCD scaffold complex + SufSE with bound sulfur => ADP + 5 H+ + Phosphate + SufBCD with bound [2Fe-2S] cluster + SufSE sulfur acceptor complex  (cytosol)
   Genes: b1681_missing and b1679_missing and DKZ23_04700 and DKZ23_04690 and DKZ23_04710

86. SUF [2Fe-2S] Synthesis II
   ATP + FADH2 + 2 Fe2+ + H2O + SufBCD with bound [2Fe-2S] cluster + 2 SufSE with bound sulfur => ADP + FAD + 7 H+ + Phosphate + SufBCD with two bound [2Fe-2S] clusters + 2 SufSE sulfur acceptor complex  (cytosol)
   Genes: DKZ23_04690 and DKZ23_04710 and DKZ23_04700 and b1681_missing and b1679_missing

87. SUF [4Fe-4S] Reduction
   FADH2 + 2 H+ + SufBCD with two bound [2Fe-2S] clusters => FAD + SufBCD with bound [4Fe-4S] cluster  (cytosol)
   Genes: b1681_missing and DKZ23_04690 and DKZ23_04710

88. SUF [4Fe-4S] Transfer
   4 H+ + SufBCD with bound [4Fe-4S] cluster => [4Fe-4S] iron-sulfur cluster + SufBCD scaffold complex  (cytosol)
   Genes: b1684_missing and DKZ23_04690 and b1681_missing and DKZ23_04710

89. SUF [2Fe-2S] Synthesis
   ATP + FADH2 + 2 Fe2+ + H2O + SufBCD scaffold complex + 2 SufSE with bound sulfur => ADP + FAD + 7 H+ + Phosphate + SufBCD with bound [2Fe-2S] cluster + 2 SufSE sulfur acceptor complex  (cytosol)
   Genes: DKZ23_04690 and DKZ23_04710 and DKZ23_04700 and b1681_missing and b1679_missing

90. SUF [2Fe-2S] Transfer
   4 H+ + SufBCD with bound [2Fe-2S] cluster => [2Fe-2S] iron-sulfur cluster + SufBCD scaffold complex  (cytosol)
   Genes: b1684_missing and DKZ23_04690 and b1681_missing and DKZ23_04710

91. SUF Cysteine desulfuration
   L-Cysteine + SufSE sulfur acceptor complex => L-Alanine + SufSE with bound sulfur  (cytosol)
   Genes: DKZ23_04700 and b1679_missing